One subsystem of EMBL GEMs Acinetobacter pittii PHEA 2, a genome-scale metabolic model of Acinetobacter pittii PHEA 2: 20 reactions and 29 genes.
The model file names no subsystems; reactions are grouped by the subsystem or pathway that their identifiers have in BiGG, VMH, KEGG or MetaCyc, so a group may be only a fragment of its pathway.

1. 3-deoxy-D-arabino-heptulosonate 7-phosphate synthetase, EC 2.5.1.54
   D-Erythrose 4-phosphate + H2O + Phosphoenolpyruvate => 2-Dehydro-3-deoxy-D-arabino-heptonate 7-phosphate + Phosphate  (cytosol)
   Genes: YP_004995291.1 or YP_004995656.1

2. 3-dehydroquinate synthase, EC 4.2.3.4
   2-Dehydro-3-deoxy-D-arabino-heptonate 7-phosphate => 3-Dehydroquinate + Phosphate  (cytosol)
   Genes: YP_004996923.1

3. 3-dehydroquinate dehydratase, irreversible, EC 4.2.1.10
   3-Dehydroquinate => 3-Dehydroshikimate + H2O  (cytosol)
   Genes: YP_004995630.1 or YP_004995773.1

4. Shikimate dehydrogenase, EC 1.1.1.282
   3-Dehydroshikimate + H+ + NADPH <=> NADP+ + Shikimate  (cytosol)
   Genes: YP_004996840.1

5. Shikimate kinase, EC 2.7.1.71
   ATP + Shikimate => ADP + H+ + Shikimate 5-phosphate  (cytosol)
   Genes: YP_004996924.1

6. 3-phosphoshikimate 1-carboxyvinyltransferase, EC 2.5.1.19
   Phosphoenolpyruvate + Shikimate 5-phosphate <=> 5-O-(1-Carboxyvinyl)-3-phosphoshikimate + Phosphate  (cytosol)
   Genes: YP_004996035.1

7. Chorismate synthase, EC 4.2.3.5
   5-O-(1-Carboxyvinyl)-3-phosphoshikimate => Chorismate + Phosphate  (cytosol)
   Genes: YP_004995323.1

8. Anthranilate synthase, EC 4.1.3.27
   Chorismate + L-Glutamine => Anthranilate + L-Glutamate + H+ + Pyruvate  (cytosol)
   Genes: YP_004996112.1 and YP_004997452.1

9. Anthranilate phosphoribosyltransferase, EC 2.4.2.18
   Anthranilate + 5-Phospho-alpha-D-ribose 1-diphosphate => Diphosphate + N-(5-Phospho-D-ribosyl)anthranilate  (cytosol)
   Genes: YP_004996041.1 or YP_004996115.1

10. Phosphoribosylanthranilate isomerase (irreversible), EC 5.3.1.24
   N-(5-Phospho-D-ribosyl)anthranilate => 1-(2-Carboxyphenylamino)-1-deoxy-D-ribulose 5-phosphate  (cytosol)
   Genes: YP_004996604.1

11. Indole-3-glycerol-phosphate synthase, EC 4.1.1.48
   1-(2-Carboxyphenylamino)-1-deoxy-D-ribulose 5-phosphate + H+ => C'-(3-Indolyl)-glycerol 3-phosphate + CO2 + H2O  (cytosol)
   Genes: YP_004996116.1

12. Tryptophan synthase (indoleglycerol phosphate), EC 4.2.1.20
   C'-(3-Indolyl)-glycerol 3-phosphate + L-Serine => Glyceraldehyde 3-phosphate + H2O + L-Tryptophan  (cytosol)
   Genes: YP_004995321.1 or (YP_004996598.1 and YP_004996603.1)

13. Tryptophan synthase (indoleglycerol phosphate), EC 4.2.1.20
   C'-(3-Indolyl)-glycerol 3-phosphate => Glyceraldehyde 3-phosphate + Indole  (cytosol)
   Genes: YP_004996598.1

14. Tryptophan synthase (indole), EC 4.2.1.20
   Indole + L-Serine => H2O + L-Tryptophan  (cytosol)
   Genes: YP_004995321.1 or YP_004996603.1

15. Phenylalanine transaminase, EC 2.6.1.9
   2-Oxoglutarate + L-Phenylalanine <=> L-Glutamate + Phenylpyruvate  (cytosol)
   Genes: YP_004995070.1 or YP_004995750.1 or YP_004996246.1 or YP_004996637.1 or YP_004997013.1 or YP_004997109.1 or YP_004997175.1 or YP_004997263.1 or YP_004997395.1

16. Tyrosine transaminase, EC 2.6.1.1, 2.6.1.5, 2.6.1.57
   2-Oxoglutarate + L-Tyrosine <=> 3-(4-Hydroxyphenyl)pyruvate + L-Glutamate  (cytosol)
   Genes: YP_004995070.1 or YP_004995750.1 or YP_004996246.1 or YP_004997013.1 or YP_004997109.1 or YP_004997175.1 or YP_004997263.1

17. Chorismate mutase, EC 5.4.99.5
   Chorismate => Prephenate  (cytosol)
   Genes: YP_004996036.1

18. Prephenate dehydrogenase, EC 1.3.1.12
   NAD+ + Prephenate => 3-(4-Hydroxyphenyl)pyruvate + CO2 + NADH  (cytosol)
   Genes: YP_004996035.1

19. Prephenate dehydratase, EC 4.2.1.91
   H+ + Prephenate => CO2 + H2O + Phenylpyruvate  (cytosol)
   Genes: YP_004996036.1

20. Indole 3 pyruvate decarboxylase, EC 4.1.1.74
   H+ + Indolepyruvate <=> CO2 + Indole 3 acetaldehyde  (cytosol)
   Genes: YP_004996187.1

Genes: YP_004996041.1, YP_004996115.1, YP_004996112.1, YP_004997452.1, YP_004996036.1, YP_004995323.1, YP_004995291.1, YP_004995656.1, YP_004996923.1, YP_004995630.1, YP_004995773.1, YP_004996116.1, YP_004996187.1, YP_004995070.1, YP_004995750.1, YP_004996246.1, YP_004996637.1, YP_004997013.1, YP_004997109.1, YP_004997175.1, YP_004997263.1, YP_004997395.1, YP_004996035.1, YP_004996604.1, YP_004996840.1, YP_004996924.1, YP_004995321.1, YP_004996598.1, YP_004996603.1

Subsystem: Tyrosine, Tryptophan, and Phenylalanine Metabolism